One subsystem of Path2Models BMID000000141884, a genome-scale metabolic model of Mycobacterium paratuberculosis (strain ATCC BAA-968 / K-10): 3 reactions and 1 gene.
The model assigns no subsystems; reactions are grouped by the KEGG pathway of their KEGG reaction, so a group may be only a fragment of its pathway. Arrows are two-way because the pipeline did not curate directions.

1. D-Ornithine:oxygen oxidoreductase (deaminating), EC 1.4.3.3
   NH4(+) + 5-amino-2-oxopentanoic acid zwitterion + hydrogen peroxide <-> D-ornithinium(1+) + H2O + dioxygen  (intracellular)
   Genes: MAP1629c

2. D-Arginine:oxygen oxidoreductase (deaminating), EC 1.4.3.3
   D-argininium(1+) + H2O + dioxygen <-> 5-guanidino-2-oxopentanoate + NH4(+) + hydrogen peroxide  (intracellular)
   Genes: MAP1629c

3. D-Ornithine:2-oxoglutarate aminotransferase, EC 2.6.1.21
   D-ornithinium(1+) + a 2-oxocarboxylate <-> 5-amino-2-oxopentanoic acid zwitterion + a D-amino acid  (intracellular)
   Genes: MAP1629c

Subsystem: D-Arginine and D-ornithine metabolism